A KEGG organism pathway
Organism: Dendrobium catenatum (Eukaryotes > Plants > Monocots > Orchid family) (part 6 of 13)
Projected from a reference pathway through KEGG orthologs, so not all of it need apply to this organism.

Reaction sequence 70:
Step 1: L-Glutamate <=> L-Glutamyl 5-phosphate. ATP + L-Glutamate <=> ADP + L-Glutamyl 5-phosphate (R00239, EC 2.7.2.11). Catalysed by delta-1-pyrroline-5-carboxylate synthetase: 110102720.
Step 2: L-Glutamyl 5-phosphate <=> L-Glutamate 5-semialdehyde. L-Glutamate 5-semialdehyde + Orthophosphate + NADP+ <=> L-Glutamyl 5-phosphate + NADPH + H+ (R03313, EC 1.2.1.41). Catalysed by delta-1-pyrroline-5-carboxylate synthetase: 110102720.
Step 3: L-Glutamate 5-semialdehyde <=> (S)-1-Pyrroline-5-carboxylate. L-Glutamate 5-semialdehyde <=> (S)-1-Pyrroline-5-carboxylate + H2O (R03314). Non-enzymatic.
Step 4: (S)-1-Pyrroline-5-carboxylate <=> L-Proline. Reaction R01251 (110101145), as in step 3 of reaction sequence 59.

Reaction sequence 71:
Step 1: Triacylglycerol <=> 1,2-Diacyl-sn-glycerol. Triacylglycerol + H2O <=> 1,2-Diacyl-sn-glycerol + Fatty acid (R02250, EC 3.1.1.3). Catalysed by TAG lipase / steryl ester hydrolase / phospholipase A2 / LPA acyltransferase: 110097141, 110105735.
Step 2: 1,2-Diacyl-sn-glycerol <=> 1-Acylglycerol. 1,2-Diacyl-sn-glycerol + H2O <=> 1-Acylglycerol + Fatty acid (R02687, EC 3.1.1.3). Catalysed by TAG lipase / steryl ester hydrolase / phospholipase A2 / LPA acyltransferase: 110097141, 110105735.
Step 3: 1-Acylglycerol <=> Glycerol. 1-Acylglycerol + H2O <=> Glycerol + Fatty acid (R01351, EC 3.1.1.23). Catalysed by acylglycerol lipase: 110097215, 110109547, 110114090.

Reaction sequence 72:
Step 1: Choline <=> Betaine aldehyde. Choline + Oxygen + 2 Reduced ferredoxin + 2 H+ <=> Betaine aldehyde + 2 H2O + 2 Oxidized ferredoxin (R07409, EC 1.14.15.7). Catalysed by choline monooxygenase: 110093278.
Step 2: Betaine aldehyde <=> Betaine. Betaine aldehyde + NAD+ + H2O <=> Betaine + NADH + 2 H+ (R02565, EC 1.2.1.8). Catalysed by betaine-aldehyde dehydrogenase: 110095088; aldehyde dehydrogenase family 7 member A1: 110096635. Alternatively: Betaine aldehyde + NADP+ + H2O <=> Betaine + NADPH + 2 H+ (R02566, EC 1.2.1.8). Catalysed by betaine-aldehyde dehydrogenase: 110095088; aldehyde dehydrogenase family 7 member A1: 110096635.

Reaction sequence 73:
Step 1: Nitrate <=> Nitrite. Nitrite + NAD+ + H2O <=> Nitrate + NADH + H+ (R00794, EC 1.7.1.1, 1.7.1.2). Catalysed by nitrate reductase (NAD(P)H): 110097032. Alternatively: Nitrite + NADP+ + H2O <=> Nitrate + NADPH + H+ (R00796, EC 1.7.1.2, 1.7.1.3). Catalysed by nitrate reductase (NAD(P)H): 110097032.
Step 2: Nitrite <=> Ammonia. Ammonia + 2 H2O + 6 Oxidized ferredoxin <=> Nitrite + 6 Reduced ferredoxin + 6 H+ (R00790, EC 1.7.7.1). Catalysed by ferredoxin-nitrite reductase: 110092533.

Reaction sequence 74:
Step 1: Pectin <=> Pectate. Pectin + n H2O <=> n Methanol + Pectate (R02362, EC 3.1.1.11). Catalysed by pectinesterase: 110092954, 110093751, 110093854, 110093878, 110098512, 110102519, 110103997, 110106601, 110108761, 110109022, 110109782, 110110519, 110112424, 110112425, 110113370, 110113677, 110114953, 110115516, 114580876.
Step 2: Pectate <=> Digalacturonate. Pectate + H2O <=> Digalacturonate + Pectate (R02360, EC 3.2.1.15). Catalysed by polygalacturonase: 110095574, 110095586, 110098686, 110100449, 110105088, 110105089, 110107056, 110109706, 110111557, 110111560, 114580464.
Step 3: Digalacturonate <=> D-Galacturonate. Digalacturonate + H2O <=> 2 D-Galacturonate (R07413, EC 3.2.1.67). Catalysed by galacturan 1,4-alpha-galacturonidase: 110094836, 110095384, 110095843, 110096920, 110099191, 110111272.

Reaction sequence 75:
Step 1: Ethanolamine <=> Ethanolamine phosphate. ATP + Ethanolamine <=> ADP + Ethanolamine phosphate (R01468, EC 2.7.1.82). Catalysed by ethanolamine kinase: 110097791; choline/ethanolamine kinase: 110107980, 110114805, 110116409.
Step 2: Ethanolamine phosphate <=> CDP-ethanolamine. CTP + Ethanolamine phosphate <=> Diphosphate + CDP-ethanolamine (R02038, EC 2.7.7.14). Catalysed by ethanolamine-phosphate cytidylyltransferase: 110092864, 110104017.
Step 3: CDP-ethanolamine <=> Phosphatidylethanolamine. CDP-ethanolamine + 1,2-Diacyl-sn-glycerol <=> CMP + Phosphatidylethanolamine (R02057, EC 2.7.8.1). Catalysed by ethanolaminephosphotransferase: 110114629.

Reaction sequence 76:
Step 1: Carbamoyl phosphate + L-Ornithine <=> L-Citrulline. Carbamoyl phosphate + L-Ornithine <=> Orthophosphate + L-Citrulline (R01398, EC 2.1.3.3). Catalysed by ornithine carbamoyltransferase: 110095612.
Step 2: L-Citrulline + L-Aspartate <=> N-(L-Arginino)succinate. ATP + L-Citrulline + L-Aspartate <=> AMP + Diphosphate + N-(L-Arginino)succinate (R01954, EC 6.3.4.5). Catalysed by argininosuccinate synthase: 110109776.
Step 3: N-(L-Arginino)succinate <=> L-Arginine + Fumarate. N-(L-Arginino)succinate <=> Fumarate + L-Arginine (R01086, EC 4.3.2.1). Catalysed by argininosuccinate lyase: 110110454.

Reaction sequence 77:
Step 1: UDP-glucose <=> UDP-glucuronate. UDP-glucose + H2O + 2 NAD+ <=> UDP-glucuronate + 2 NADH + 2 H+ (R00286, EC 1.1.1.22). Catalysed by UDPglucose 6-dehydrogenase: 110097781, 110114093.
Step 2: UDP-glucuronate <=> UDP-D-xylose. UDP-glucuronate <=> UDP-D-xylose + CO2 (R01384, EC 4.1.1.35). Catalysed by UDP-glucuronate decarboxylase: 110099963, 110100007, 110104453, 110104470, 110105948, 110113156; UDP-apiose/xylose synthase: 110100478.
Step 3: UDP-D-xylose <=> UDP-L-arabinose. UDP-L-arabinose <=> UDP-D-xylose (R01473, EC 5.1.3.5). Catalysed by UDP-arabinose 4-epimerase: 110092833, 110095720, 110096834.

Reaction sequence 78:
Step 1: D-Glucose 1-phosphate <=> UDP-glucose. Reaction R00289 (110093903, 110114106, 110112952), as in step 1 of reaction sequence 46.
Step 2: UDP-glucose <=> UDP-6-sulfoquinovose. UDP-glucose + Sulfite <=> UDP-6-sulfoquinovose + H2O (R05775, EC 3.13.1.1). Catalysed by UDP-sulfoquinovose synthase: 110093137.
Step 3: UDP-6-sulfoquinovose + 1,2-Diacyl-sn-glycerol <=> Sulfoquinovosyldiacylglycerol. UDP-6-sulfoquinovose + 1,2-Diacyl-sn-glycerol <=> Sulfoquinovosyldiacylglycerol + UDP (R06867). Catalysed by sulfoquinovosyltransferase: 110108444, 110115617.

Reaction sequence 79:
Step 1: UDP-glucose <=> UDP-4-dehydro-6-deoxy-D-glucose. UDP-glucose <=> UDP-4-dehydro-6-deoxy-D-glucose + H2O (R00293, EC 4.2.1.76). Catalysed by UDP-glucose 4,6-dehydratase: 110100372, 110105917.
Step 2: UDP-4-dehydro-6-deoxy-D-glucose <=> UDP-4-keto-rhamnose (R08704, EC 1.1.1.-, 5.1.3.-). Catalysed by 3,5-epimerase/4-reductase: 110114251.
Step 3: UDP-4-keto-rhamnose <=> UDP-L-rhamnose. UDP-4-keto-rhamnose + NADPH + H+ <=> UDP-L-rhamnose + NADP+ (R08705, EC 1.1.1.-). Catalysed by 3,5-epimerase/4-reductase: 110114251.

Reaction sequence 80:
Step 1: myo-Inositol <=> D-Glucuronate. myo-Inositol + Oxygen <=> D-Glucuronate + H2O (R01184, EC 1.13.99.1). Catalysed by inositol oxygenase: 110092758.
Step 2: D-Glucuronate <=> D-Glucuronate 1-phosphate. ATP + D-Glucuronate <=> ADP + D-Glucuronate 1-phosphate (R01476, EC 2.7.1.43). Catalysed by glucuronokinase: 110109625.
Step 3: D-Glucuronate 1-phosphate <=> UDP-glucuronate. UTP + D-Glucuronate 1-phosphate <=> Diphosphate + UDP-glucuronate (R01381, EC 2.7.7.64). Catalysed by UDP-sugar pyrophosphorylase: 110114106.

Reaction sequence 81:
Step 1: Sulfate <=> Adenylyl sulfate. ATP + Sulfate <=> Diphosphate + Adenylyl sulfate (R00529, EC 2.7.7.4). Catalysed by 3'-phosphoadenosine 5'-phosphosulfate synthase: 110096471, 110097292, 110102620.
Step 2: Adenylyl sulfate <=> Sulfite. AMP + Sulfite + Glutathione disulfide <=> Adenylyl sulfate + 2 Glutathione (R05717, EC 1.8.4.9). Catalysed by adenylyl-sulfate reductase (glutathione): 110111790.
Step 3: Sulfite <=> Hydrogen sulfide. Hydrogen sulfide + 6 Oxidized ferredoxin + 3 H2O <=> Sulfite + 6 Reduced ferredoxin + 6 H+ (R00859, EC 1.8.7.1). Catalysed by sulfite reductase (ferredoxin): 110100441, 110111012.

Reaction sequence 82:
Step 1: L-Serine <=> O-Acetyl-L-serine. L-Serine + Acetyl-CoA <=> O-Acetyl-L-serine + CoA (R00586, EC 2.3.1.30). Catalysed by serine O-acetyltransferase: 110097718, 110100406, 110104691, 110110894.
Step 2: O-Acetyl-L-serine + Hydrogen sulfide <=> L-Cysteine. O-Acetyl-L-serine + Hydrogen sulfide <=> L-Cysteine + Acetate (R00897, EC 2.5.1.47). Catalysed by cysteine synthase: 110094379, 110101471, 110103299, 110113840; L-3-cyanoalanine synthase/ cysteine synthase: 110097663.

Reaction sequence 83:
Step 1: L-Glutamate <=> gamma-L-Glutamyl-L-cysteine. ATP + L-Glutamate + L-Cysteine <=> ADP + Orthophosphate + gamma-L-Glutamyl-L-cysteine (R00894, EC 6.3.2.2). Catalysed by glutamate---cysteine ligase: 110092179.
Step 2: gamma-L-Glutamyl-L-cysteine <=> Glutathione. ATP + gamma-L-Glutamyl-L-cysteine + Glycine <=> ADP + Orthophosphate + Glutathione (R00497, EC 6.3.2.3). Catalysed by glutathione synthase: 110097765.

Reaction sequence 84:
Step 1: Sphingosine <=> Sphingosine 1-phosphate. Sphingosine + ATP <=> Sphingosine 1-phosphate + ADP (R01926, EC 2.7.1.91). Catalysed by sphingosine kinase: 110098961, 110099778, 110106486.
Step 2: Sphingosine 1-phosphate <=> Ethanolamine phosphate. Sphingosine 1-phosphate <=> Ethanolamine phosphate + Hexadecenal (R06516, EC 4.1.2.27). Catalysed by sphinganine-1-phosphate aldolase: 110116222.

Reaction sequence 85:
Step 1: Homogentisate + all-trans-Nonaprenyl diphosphate <=> 2-Methyl-6-solanyl-1,4-benzoquinol. Homogentisate + all-trans-Nonaprenyl diphosphate <=> 2-Methyl-6-solanyl-1,4-benzoquinol + Diphosphate + CO2 (R08782, EC 2.5.1.117). Catalysed by homogentisate solanesyltransferase: 110095454.
Step 2: 2-Methyl-6-solanyl-1,4-benzoquinol <=> Plastoquinol-9. S-Adenosyl-L-methionine + 2-Methyl-6-solanyl-1,4-benzoquinol <=> S-Adenosyl-L-homocysteine + Plastoquinol-9 (R10709, EC 2.1.1.295). Catalysed by MPBQ/MSBQ methyltransferase: 110110033.

Reaction sequence 86:
Step 1: L-Arabinose <=> beta-L-Arabinose 1-phosphate. ATP + L-Arabinose <=> ADP + beta-L-Arabinose 1-phosphate (R01754, EC 2.7.1.46). Catalysed by L-arabinokinase: 110106273.
Step 2: beta-L-Arabinose 1-phosphate <=> UDP-L-arabinose. UTP + beta-L-Arabinose 1-phosphate <=> Diphosphate + UDP-L-arabinose (R03077, EC 2.7.7.64). Catalysed by UDP-sugar pyrophosphorylase: 110114106.

Reaction sequence 87:
Step 1: GDP-mannose <=> GDP-4-dehydro-6-deoxy-D-mannose. GDP-mannose <=> GDP-4-dehydro-6-deoxy-D-mannose + H2O (R00888, EC 4.2.1.47). Catalysed by GDPmannose 4,6-dehydratase: 110093839.
Step 2: GDP-4-dehydro-6-deoxy-D-mannose <=> GDP-L-fucose. GDP-L-fucose + NADP+ <=> GDP-4-dehydro-6-deoxy-D-mannose + NADPH + H+ (R05692, EC 1.1.1.271). Catalysed by GDP-L-fucose synthase: 110112316.

Reaction sequence 88:
Step 1: L-Fucose <=> L-Fucose 1-phosphate. ATP + L-Fucose <=> ADP + L-Fucose 1-phosphate (R03161, EC 2.7.1.52). Catalysed by fucokinase / fucose-1-phosphate guanylyltransferase: 110094703.
Step 2: L-Fucose 1-phosphate <=> GDP-L-fucose. GTP + L-Fucose 1-phosphate <=> Diphosphate + GDP-L-fucose (R01951, EC 2.7.7.30). Catalysed by fucokinase / fucose-1-phosphate guanylyltransferase: 110094703.

Reaction sequence 89 (genes listed for only part of it):
Step 1: trans,trans-Farnesyl diphosphate <=> Presqualene diphosphate. 2 trans,trans-Farnesyl diphosphate <=> Diphosphate + Presqualene diphosphate (R00702, EC 2.5.1.21). Catalysed by farnesyl-diphosphate farnesyltransferase: 110113711, 110115088.
Step 2: Presqualene diphosphate <=> Squalene. Presqualene diphosphate + NADPH + H+ <=> Diphosphate + Squalene + NADP+ (R02872, EC 2.5.1.21). Catalysed by farnesyl-diphosphate farnesyltransferase: 110113711, 110115088.
Step 3: Squalene <=> (S)-2,3-Epoxysqualene. Squalene + Oxygen + [Reduced NADPH---hemoprotein reductase] <=> (S)-2,3-Epoxysqualene + [Oxidized NADPH---hemoprotein reductase] + H2O (R02874, EC 1.14.14.17). Catalysed by squalene monooxygenase: 110095241, 110115472.
Step 4: (S)-2,3-Epoxysqualene <=> Lanosterol. Reaction R03199. No gene is listed for this step.
Step 5: Lanosterol <=> 4,4-Dimethyl-5alpha-cholesta-8,14,24-trien-3beta-ol. Lanosterol + 3 [Reduced NADPH---hemoprotein reductase] + 3 Oxygen <=> 4,4-Dimethyl-5alpha-cholesta-8,14,24-trien-3beta-ol + Formate + 3 [Oxidized NADPH---hemoprotein reductase] + 4 H2O (R05640, EC 1.14.14.154). Catalysed by sterol 14alpha-demethylase: 110107398.
Step 6: 4,4-Dimethyl-5alpha-cholesta-8,14,24-trien-3beta-ol <=> 14-Demethyllanosterol. 14-Demethyllanosterol + NADP+ <=> 4,4-Dimethyl-5alpha-cholesta-8,14,24-trien-3beta-ol + NADPH + H+ (R05639, EC 1.3.1.70). Catalysed by Delta14-sterol reductase: 110112609.
Step 7: 14-Demethyllanosterol <=> 4alpha-Methylzymosterol-4-carboxylate. Reaction R07509. No gene is listed for this step.
Step 8: 4alpha-Methylzymosterol-4-carboxylate <=> 3-Keto-4-methylzymosterol. Reaction R07494. No gene is listed for this step.
Step 9: 3-Keto-4-methylzymosterol <=> 4alpha-Methylzymosterol. Reaction R07495. No gene is listed for this step.
Step 10: 4alpha-Methylzymosterol <=> 4alpha-Carboxy-5alpha-cholesta-8,24-dien-3beta-ol. Reaction R12403. No gene is listed for this step.
Step 11: 4alpha-Carboxy-5alpha-cholesta-8,24-dien-3beta-ol <=> Zymosterone. Reaction R12404. No gene is listed for this step.
Step 12: Zymosterone <=> Zymosterol. Reaction R12405. No gene is listed for this step.
Step 13: Zymosterol <=> 5alpha-Cholest-8-en-3beta-ol. Zymosterol + NADPH + H+ <=> 5alpha-Cholest-8-en-3beta-ol + NADP+ (R07498, EC 1.3.1.72). Catalysed by Delta24-sterol reductase: 110097493, 110103862.
Step 14: 5alpha-Cholest-8-en-3beta-ol <=> Lathosterol. Lathosterol <=> 5alpha-Cholest-8-en-3beta-ol (R03353, EC 5.3.3.5). Catalysed by cholestenol Delta-isomerase: 110096374.
Step 15: Lathosterol <=> 7-Dehydrocholesterol. Lathosterol + 2 Ferrocytochrome b5 + Oxygen + 2 H+ <=> 7-Dehydrocholesterol + 2 Ferricytochrome b5 + 2 H2O (R07215, EC 1.14.19.20). Catalysed by Delta7-sterol 5-desaturase: 110108874.
Step 16: 7-Dehydrocholesterol <=> Cholesterol. Cholesterol + NAD+ <=> 7-Dehydrocholesterol + NADH + H+ (R01451, EC 1.3.1.21). Catalysed by 7-dehydrocholesterol reductase: 110113328. Alternatively: Cholesterol + NADP+ <=> 7-Dehydrocholesterol + NADPH + H+ (R01456, EC 1.3.1.21). Catalysed by 7-dehydrocholesterol reductase: 110113328.

Reaction sequence 90:
Step 1: 1-Phosphatidyl-D-myo-inositol <=> (GlcNAc)1 (Ino-P)1. UDP-N-acetyl-D-glucosamine + 1-Phosphatidyl-D-myo-inositol <=> UDP + G00143 (R05916, EC 2.4.1.198). Catalysed by phosphatidylinositol N-acetylglucosaminyltransferase subunit A: 110111032; phosphatidylinositol N-acetylglucosaminyltransferase subunit H: 110112812; phosphatidylinositol N-acetylglucosaminyltransferase subunit C: 110107814; phosphatidylinositol N-acetylglucosaminyltransferase subunit Q: 110103004; phosphatidylinositol N-acetylglucosaminyltransferase subunit P: 110104756; dolichol phosphate-mannose biosynthesis regulatory protein: 110114955.
Step 2: (GlcNAc)1 (Ino-P)1 <=> (GlcN)1 (Ino-P)1. G00143 + H2O <=> G00144 + Acetate (R05917, EC 3.5.1.89). Catalysed by N-acetylglucosaminylphosphatidylinositol deacetylase: 110115193.
Step 3: (GlcN)1 (Ino-P)1 <=> (GlcN)1 (Ino(acyl)-P)1. G00144 + Palmitoyl-CoA <=> G00145 + CoA (R05918, EC 2.3.-.-). Catalysed by glucosaminylphosphatidylinositol acyltransferase: 110095335.
Step 4: (GlcN)1 (Ino(acyl)-P)1 <=> (GlcN)1 (Ino(acyl)-P)1 (Man)1. Dolichyl phosphate D-mannose + G00145 <=> Dolichyl phosphate + G00146 (R05919, EC 2.4.1.-). Catalysed by GPI mannosyltransferase 1 subunit M: 110102887; GPI mannosyltransferase 1 subunit X: 110096644, 114580682.
Step 5: (GlcN)1 (Ino(acyl)-P)1 (Man)1 <=> (GlcN)1 (Ino(acyl)-P)1 (Man)2. G00146 + Dolichyl phosphate D-mannose <=> G13128 + Dolichyl phosphate (R12350, EC 2.4.1.-). Catalysed by GPI mannosyltransferase 2: 110092468, 110093012.
Step 6: (GlcN)1 (Ino(acyl)-P)1 (Man)2 <=> (GlcN)1 (Ino(acyl)-P)1 (Man)2 (EtN)1 (P)1. G13128 + Phosphatidylethanolamine <=> G00148 + 1,2-Diacyl-sn-glycerol (R12351, EC 2.7.-.-). Catalysed by GPI ethanolamine phosphate transferase 1: 110095149.
Step 7: (GlcN)1 (Ino(acyl)-P)1 (Man)2 (EtN)1 (P)1 <=> (GlcN)1 (Ino(acyl)-P)1 (Man)3 (EtN)1 (P)1. Dolichyl phosphate D-mannose + G00148 <=> Dolichyl phosphate + G00149 (R05922, EC 2.4.1.-). Catalysed by GPI mannosyltransferase 3: 110103414.
Step 8: (GlcN)1 (Ino(acyl)-P)1 (Man)3 (EtN)1 (P)1 <=> (GlcN)1 (Ino(acyl)-P)1 (Man)3 (EtN)2 (P)2. Phosphatidylethanolamine + G00149 <=> 1,2-Diacyl-sn-glycerol + G13044 (R08107, EC 2.7.-.-). Catalysed by GPI ethanolamine phosphate transferase 2/3 subunit F: 110093887; GPI ethanolamine phosphate transferase 3 subunit O: 110092315.
Step 9: (GlcN)1 (Ino(acyl)-P)1 (Man)3 (EtN)2 (P)2 <=> (GlcN)1 (Ino(acyl)-P)1 (Man)3 (EtN)3 (P)3. Phosphatidylethanolamine + G13044 <=> 1,2-Diacyl-sn-glycerol + G13152 (R12702, EC 2.7.-.-). Catalysed by GPI ethanolamine phosphate transferase 2/3 subunit F: 110093887; ethanolamine phosphate transferase 2 subunit G: 110095905, 110096027.

Reaction sequence 91 (genes listed for only part of it):
Step 1: Malonyl-[acyl-carrier protein] <=> Malonyl-[acp] methyl ester. Reaction R09543. No gene is listed for this step.
Step 2: Malonyl-[acp] methyl ester <=> 3-Ketoglutaryl-[acp] methyl ester. Malonyl-[acp] methyl ester + Malonyl-[acyl-carrier protein] <=> 3-Ketoglutaryl-[acp] methyl ester + CO2 + Acyl-carrier protein (R10115, EC 2.3.1.179). Catalysed by 3-oxoacyl-[acyl-carrier-protein] synthase II: 110096319, 110103710, 110106238, 110111050, 110112352, 110116629.
Step 3: 3-Ketoglutaryl-[acp] methyl ester <=> 3-Hydroxyglutaryl-[acp] methyl ester. 3-Ketoglutaryl-[acp] methyl ester + NADPH + H+ <=> 3-Hydroxyglutaryl-[acp] methyl ester + NADP+ (R10116, EC 1.1.1.100). Catalysed by 3-oxoacyl-[acyl-carrier protein] reductase: 110094345, 110096519, 110104493.
Step 4: 3-Hydroxyglutaryl-[acp] methyl ester <=> Enoylglutaryl-[acp] methyl ester. 3-Hydroxyglutaryl-[acp] methyl ester <=> Enoylglutaryl-[acp] methyl ester + H2O (R10117, EC 4.2.1.59). Catalysed by 3-hydroxyacyl-[acyl-carrier-protein] dehydratase: 110116219.
Step 5: Enoylglutaryl-[acp] methyl ester <=> Glutaryl-[acp] methyl ester. Enoylglutaryl-[acp] methyl ester + NADPH + H+ <=> Glutaryl-[acp] methyl ester + NADP+ (R10118, EC 1.3.1.10). Catalysed by enoyl-[acyl-carrier protein] reductase I: 110101270, 110111160.
Step 6: Glutaryl-[acp] methyl ester <=> 3-Ketopimeloyl-[acp] methyl ester. Glutaryl-[acp] methyl ester + Malonyl-[acyl-carrier protein] <=> 3-Ketopimeloyl-[acp] methyl ester + CO2 + Acyl-carrier protein (R10119, EC 2.3.1.179). Catalysed by 3-oxoacyl-[acyl-carrier-protein] synthase II: 110096319, 110103710, 110106238, 110111050, 110112352, 110116629.
Step 7: 3-Ketopimeloyl-[acp] methyl ester <=> 3-Hydroxypimeloyl-[acp] methyl ester. 3-Ketopimeloyl-[acp] methyl ester + NADPH + H+ <=> 3-Hydroxypimeloyl-[acp] methyl ester + NADP+ (R10120, EC 1.1.1.100). Catalysed by 3-oxoacyl-[acyl-carrier protein] reductase: 110094345, 110096519, 110104493.
Step 8: 3-Hydroxypimeloyl-[acp] methyl ester <=> Enoylpimeloyl-[acp] methyl ester. 3-Hydroxypimeloyl-[acp] methyl ester <=> Enoylpimeloyl-[acp] methyl ester + H2O (R10121, EC 4.2.1.59). Catalysed by 3-hydroxyacyl-[acyl-carrier-protein] dehydratase: 110116219.
Step 9: Enoylpimeloyl-[acp] methyl ester <=> Pimeloyl-[acyl-carrier protein] methyl ester. Enoylpimeloyl-[acp] methyl ester + NADPH + H+ <=> Pimeloyl-[acyl-carrier protein] methyl ester + NADP+ (R10122, EC 1.3.1.10). Catalysed by enoyl-[acyl-carrier protein] reductase I: 110101270, 110111160.
Step 10: Pimeloyl-[acyl-carrier protein] methyl ester <=> Pimeloyl-[acyl-carrier protein]. Reaction R09725. No gene is listed for this step.

Reaction sequence 92 (genes listed for only part of it):
Step 1: L-Glutamyl-tRNA(Glu) <=> (S)-4-Amino-5-oxopentanoate. Reaction R04109 (110113193), as in step 2 of reaction sequence 19.
Step 2: (S)-4-Amino-5-oxopentanoate <=> 5-Aminolevulinate. Reaction R02272 (110107633), as in step 3 of reaction sequence 19.
Step 3: 5-Aminolevulinate <=> Porphobilinogen. Reaction R00036 (110109280), as in step 4 of reaction sequence 19.
Step 4: Porphobilinogen <=> Hydroxymethylbilane. Reaction R00084 (110109867), as in step 5 of reaction sequence 19.
Step 5: Hydroxymethylbilane <=> Uroporphyrinogen III. Reaction R03165 (110114105), as in step 6 of reaction sequence 19.
Step 6: Uroporphyrinogen III <=> Coproporphyrinogen III. Reaction R03197 (110104034, 110106034, 114578968), as in step 7 of reaction sequence 19.
Step 7: Coproporphyrinogen III <=> Coproporphyrin III. Coproporphyrinogen III + 3 Oxygen <=> Coproporphyrin III + 3 Hydrogen peroxide (R04178, EC 1.3.3.15). Catalysed by protoporphyrinogen/coproporphyrinogen III oxidase: 110094374, 110100858.
Step 8: Coproporphyrin III <=> Fe-coproporphyrin III. Fe-coproporphyrin III + 2 H+ <=> Coproporphyrin III + Fe2+ (R11329, EC 4.99.1.9). Catalysed by protoporphyrin/coproporphyrin ferrochelatase: 110095907, 110109064.
Step 9: Fe-coproporphyrin III <=> Heme. Reaction R11522. No gene is listed for this step.

Reaction sequence 93 (genes listed for only part of it):
Step 1: L-Glutamyl-tRNA(Glu) <=> (S)-4-Amino-5-oxopentanoate. Reaction R04109 (110113193), as in step 2 of reaction sequence 19.
Step 2: (S)-4-Amino-5-oxopentanoate <=> 5-Aminolevulinate. Reaction R02272 (110107633), as in step 3 of reaction sequence 19.
Step 3: 5-Aminolevulinate <=> Porphobilinogen. Reaction R00036 (110109280), as in step 4 of reaction sequence 19.
Step 4: Porphobilinogen <=> Hydroxymethylbilane. Reaction R00084 (110109867), as in step 5 of reaction sequence 19.
Step 5: Hydroxymethylbilane <=> Uroporphyrinogen III. Reaction R03165 (110114105), as in step 6 of reaction sequence 19.
Step 6: Uroporphyrinogen III <=> Precorrin 2. 2 S-Adenosyl-L-methionine + Uroporphyrinogen III <=> 2 S-Adenosyl-L-homocysteine + Precorrin 2 (R03194, EC 2.1.1.107). Catalysed by uroporphyrin-III C-methyltransferase: 110098717.
Step 7: Precorrin 2 <=> Sirohydrochlorin. Reaction R03947. No gene is listed for this step.
Step 8: Sirohydrochlorin <=> Siroheme. Siroheme + 2 H+ <=> Fe2+ + Sirohydrochlorin (R02864, EC 4.99.1.4). Catalysed by sirohydrochlorin ferrochelatase: 110103837.

Reaction sequence 94 (genes listed for only part of it):
Step 1: AMP <=> IMP. AMP + H2O <=> IMP + Ammonia (R00181, EC 3.5.4.6). Catalysed by AMP deaminase: 110112272.
Step 2: IMP <=> Inosine. IMP + H2O <=> Inosine + Orthophosphate (R01126, EC 3.1.3.5). Catalysed by 5'/3'-nucleotidase: 110108369, 110109185.
Step 3: From the substrate of step 1: AMP <=> Adenosine. AMP + H2O <=> Adenosine + Orthophosphate (R00183, EC 3.1.3.5). Catalysed by 5'/3'-nucleotidase: 110108369, 110109185.
Step 4: Adenosine <=> Inosine. Reaction R01560. No gene is listed for this step.
Step 5: Inosine <=> Hypoxanthine. Reaction R01863. No gene is listed for this step.
Step 6: Hypoxanthine <=> Xanthine. Hypoxanthine + NAD+ + H2O <=> Xanthine + NADH + H+ (R01768, EC 1.17.1.4). Catalysed by xanthine dehydrogenase/oxidase: 110115026. Alternatively: Hypoxanthine + Oxygen + H2O <=> Xanthine + Hydrogen peroxide (R01769, EC 1.17.3.2). Catalysed by xanthine dehydrogenase/oxidase: 110115026.
Step 7: Xanthine <=> Urate. Xanthine + NAD+ + H2O <=> Urate + NADH + H+ (R02103, EC 1.17.1.4). Catalysed by xanthine dehydrogenase/oxidase: 110115026. Alternatively: Xanthine + H2O + Oxygen <=> Urate + Hydrogen peroxide (R02107, EC 1.17.3.2). Catalysed by xanthine dehydrogenase/oxidase: 110115026.

Reaction sequence 95 (genes listed for only part of it):
Step 1: 4-Hydroxybenzoate + all-trans-Polyprenyl diphosphate <=> 4-Hydroxy-3-polyprenylbenzoate. all-trans-Polyprenyl diphosphate + 4-Hydroxybenzoate <=> 4-Hydroxy-3-polyprenylbenzoate + Diphosphate (R05000, EC 2.5.1.39). Catalysed by 4-hydroxybenzoate polyprenyltransferase: 110108469.
Step 2: 4-Hydroxy-3-polyprenylbenzoate <=> 3,4-Dihydroxy-5-polyprenylbenzoate. 4-Hydroxy-3-polyprenylbenzoate + 2 Reduced [2Fe-2S] ferredoxin + Oxygen + 2 H+ <=> 3,4-Dihydroxy-5-polyprenylbenzoate + 2 Oxidized [2Fe-2S] ferredoxin + H2O (R08770, EC 1.14.15.45). Catalysed by 4-hydroxy-3-polyprenylbenzoate 5-hydroxylase / 2-methoxy-6-polyprenylphenol 4-hydroxylase: 110105097.
Step 3: 3,4-Dihydroxy-5-polyprenylbenzoate <=> 3-Methoxy-4-hydroxy-5-polyprenylbenzoate. 3,4-Dihydroxy-5-polyprenylbenzoate + S-Adenosyl-L-methionine <=> 3-Methoxy-4-hydroxy-5-polyprenylbenzoate + S-Adenosyl-L-homocysteine (R08771, EC 2.1.1.114). Catalysed by polyprenyldihydroxybenzoate methyltransferase / 3-demethylubiquinol 3-O-methyltransferase: 110099596.
Step 4: 3-Methoxy-4-hydroxy-5-polyprenylbenzoate <=> 2-Polyprenyl-6-methoxyphenol. 3-Methoxy-4-hydroxy-5-polyprenylbenzoate <=> 2-Polyprenyl-6-methoxyphenol + CO2 (R08772, EC 4.1.1.130). Catalysed by 4-hydroxy-3-methoxy-5-polyprenylbenzoate decarboxylase: 110103840.
Step 5: 2-Polyprenyl-6-methoxyphenol <=> 2-Methoxy-6-all-trans-polyprenyl-1,4-benzoquinol. 2-Polyprenyl-6-methoxyphenol + 2 Reduced [2Fe-2S] ferredoxin + Oxygen + 2 H+ <=> 2-Methoxy-6-all-trans-polyprenyl-1,4-benzoquinol + 2 Oxidized [2Fe-2S] ferredoxin + H2O (R13426, EC 1.14.15.46). Catalysed by 4-hydroxy-3-polyprenylbenzoate 5-hydroxylase / 2-methoxy-6-polyprenylphenol 4-hydroxylase: 110105097.
Step 6: 2-Methoxy-6-all-trans-polyprenyl-1,4-benzoquinol <=> 5-Methoxy-2-methyl-3-(all-trans-polyprenyl)benzene-1,4-diol. S-Adenosyl-L-methionine + 2-Methoxy-6-all-trans-polyprenyl-1,4-benzoquinol <=> S-Adenosyl-L-homocysteine + 5-Methoxy-2-methyl-3-(all-trans-polyprenyl)benzene-1,4-diol (R09737, EC 2.1.1.201). Catalysed by 2-methoxy-6-polyprenyl-1,4-benzoquinol methylase: 110093348.
Step 7: 5-Methoxy-2-methyl-3-(all-trans-polyprenyl)benzene-1,4-diol => 2-Polyprenyl-3-methyl-6-methoxy-1,4-benzoquinone. Reaction R13456. No gene is listed for this step.
Step 8: 2-Polyprenyl-3-methyl-6-methoxy-1,4-benzoquinone <=> 2-Polyprenyl-3-methyl-5-hydroxy-6-methoxy-1,4-benzoquinone. Reaction R13408. No gene is listed for this step.
Step 9: 2-Polyprenyl-3-methyl-5-hydroxy-6-methoxy-1,4-benzoquinone <=> Ubiquinone. 2-Polyprenyl-3-methyl-5-hydroxy-6-methoxy-1,4-benzoquinone + S-Adenosyl-L-methionine <=> Ubiquinone + S-Adenosyl-L-homocysteine (R08781, EC 2.1.1.64). Catalysed by polyprenyldihydroxybenzoate methyltransferase / 3-demethylubiquinol 3-O-methyltransferase: 110099596.

Reaction sequence 96 (genes listed for only part of it):
Step 1: UDP-N-acetyl-alpha-D-glucosamine <=> UDP-3-O-(3-hydroxytetradecanoyl)-N-acetylglucosamine. (3R)-3-Hydroxytetradecanoyl-[acyl-carrier protein] + UDP-N-acetyl-alpha-D-glucosamine <=> Acyl-carrier protein + UDP-3-O-(3-hydroxytetradecanoyl)-N-acetylglucosamine (R04567, EC 2.3.1.129). Catalysed by UDP-N-acetylglucosamine acyltransferase: 110099332.
Step 2: UDP-3-O-(3-hydroxytetradecanoyl)-N-acetylglucosamine <=> UDP-3-O-(3-hydroxytetradecanoyl)-D-glucosamine. Reaction R04587. No gene is listed for this step.
Step 3: UDP-3-O-(3-hydroxytetradecanoyl)-D-glucosamine <=> UDP-2,3-bis(3-hydroxytetradecanoyl)glucosamine. UDP-3-O-(3-hydroxytetradecanoyl)-D-glucosamine + (3R)-3-Hydroxytetradecanoyl-[acyl-carrier protein] <=> UDP-2,3-bis(3-hydroxytetradecanoyl)glucosamine + Acyl-carrier protein (R04550, EC 2.3.1.191). Catalysed by UDP-3-O-[3-hydroxymyristoyl] glucosamine N-acyltransferase: 110108095.
Step 4: UDP-2,3-bis(3-hydroxytetradecanoyl)glucosamine <=> Lipid X. Reaction R04549. No gene is listed for this step.
Step 5: UDP-2,3-bis(3-hydroxytetradecanoyl)glucosamine + Lipid X <=> Lipid A disaccharide. UDP-2,3-bis(3-hydroxytetradecanoyl)glucosamine + Lipid X <=> UDP + Lipid A disaccharide (R04606, EC 2.4.1.182). Catalysed by lipid-A-disaccharide synthase: 110100386.
Step 6: Lipid A disaccharide <=> 2,3,2'3'-Tetrakis(3-hydroxytetradecanoyl)-D-glucosaminyl-1,6-beta-D-glucosamine 1,4'-bisphosphate. ATP + Lipid A disaccharide <=> ADP + 2,3,2'3'-Tetrakis(3-hydroxytetradecanoyl)-D-glucosaminyl-1,6-beta-D-glucosamine 1,4'-bisphosphate (R04657, EC 2.7.1.130). Catalysed by tetraacyldisaccharide 4'-kinase: 110107154.
Step 7: 2,3,2'3'-Tetrakis(3-hydroxytetradecanoyl)-D-glucosaminyl-1,6-beta-D-glucosamine 1,4'-bisphosphate <=> 3-Deoxy-D-manno-octulosonyl-lipid IV(A). 2,3,2'3'-Tetrakis(3-hydroxytetradecanoyl)-D-glucosaminyl-1,6-beta-D-glucosamine 1,4'-bisphosphate + CMP-3-deoxy-D-manno-octulosonate <=> 3-Deoxy-D-manno-octulosonyl-lipid IV(A) + CMP (R04658, EC 2.4.99.12). Catalysed by 3-deoxy-D-manno-octulosonic-acid transferase: 110115163.

This pathway is Metabolic pathways - Dendrobium catenatum.
KEGG pathway dct01100
